Vculicisfloridensis (maureencarey/paradigm): Intracellular demand
Organism: an organism or community that the file does not name
1 reaction.
The model file names no subsystems; reactions are grouped by the subsystem or pathway that their identifiers have in BiGG, VMH, KEGG or MetaCyc, so a group may be only a fragment of its pathway.

Boundary reactions, cytoplasm, leaves the system: biomass.